valproate beta-oxidation in Hyphomicrobium nitrativorans
Subsystem of Hyphomicrobium-nitrativorans (paromita98/RECONSTRUCTION-OF-GENOME-SCALE-METABOLIC-MODEL), a genome-scale metabolic model of Hyphomicrobium nitrativorans. It holds 66 reactions and 5 genes.

reaction | equation | compartment | EC | gene rule | PMID
Succinyl-CoA:acetyl-CoA C-acyltransferase | CoA + 3-Oxoadipyl-CoA -> Acetyl-CoA + Succinyl-CoA | cytosol | 2.3.1.9, 2.3.1.16 | NC_022997_1_2401796_2400543 | -
acetyl-CoA:propanoyl-CoA 2-C-acetyltransferase | Acetyl-CoA + Propionyl-CoA <-> CoA + 2-Methylacetoacetyl-CoA | cytosol | 2.3.1.9, 2.3.1.16 | NC_022997_1_2401796_2400543 | -
butanoyl-CoA:acetyl-CoA C-butanoyltransferase | Acetyl-CoA + Butyryl-CoA <-> CoA + 3-Oxohexanoyl-CoA | cytosol | 2.3.1.9, 2.3.1.16 | NC_022997_1_2401796_2400543 | -
(S)-Hydroxyhexanoyl-CoA:NAD+ oxidoreductase | NAD + (S)-Hydroxyhexanoyl-CoA <-> H+ + NADH + 3-Oxohexanoyl-CoA | cytosol | 1.1.1.35 | NC_022997_1_2403866_2401920 | -
Octanoyl-CoA:acetyl-CoA C-acyltransferase | Acetyl-CoA + Octanoyl-CoA <-> CoA + 3-Oxodecanoyl-CoA | cytosol | 2.3.1.9, 2.3.1.16 | NC_022997_1_2401796_2400543 | -
(S)-Hydroxydecanoyl-CoA:NAD+ oxidoreductase | NAD + (S)-Hydroxydecanoyl-CoA <-> H+ + NADH + 3-Oxodecanoyl-CoA | cytosol | 1.1.1.35 | NC_022997_1_2403866_2401920 | -
myristoyl-CoA:acetylCoA C-myristoyltransferase | Acetyl-CoA + Myristoyl-CoA <-> CoA + 3-Oxopalmitoyl-CoA | cytosol | 2.3.1.9, 2.3.1.16 | NC_022997_1_2401796_2400543 | -
(S)-3-Hydroxyhexadecanoyl-CoA:NAD+ oxidoreductase | NAD + (S)-3-Hydroxyhexadecanoyl-CoA <-> H+ + NADH + 3-Oxopalmitoyl-CoA | cytosol | 1.1.1.35 | NC_022997_1_2403866_2401920 | -
Decanoyl-CoA:acetyl-CoA C-acyltransferase | Acetyl-CoA + Decanoyl-CoA <-> CoA + 3-Oxododecanoyl-CoA | cytosol | 2.3.1.9, 2.3.1.16 | NC_022997_1_2401796_2400543 | -
(S)-3-Hydroxydodecanoyl-CoA:NAD+ oxidoreductase | NAD + (S)-3-Hydroxydodecanoyl-CoA <-> H+ + NADH + 3-Oxododecanoyl-CoA | cytosol | 1.1.1.35 | NC_022997_1_2403866_2401920 | -
Hexanoyl-CoA:acetyl-CoA C-acyltransferase | Acetyl-CoA + Hexanoyl-CoA <-> CoA + 3-Oxooctanoyl-CoA | cytosol | 2.3.1.9, 2.3.1.16 | NC_022997_1_2401796_2400543 | -
(S)-Hydroxyoctanoyl-CoA:NAD+ oxidoreductase | NAD + (S)-Hydroxyoctanoyl-CoA <-> H+ + NADH + 3-Oxooctanoyl-CoA | cytosol | 1.1.1.35 | NC_022997_1_2403866_2401920 | -
rxn03796 | CoA + Benzoyl acetyl-CoA <-> H+ + Acetyl-CoA + Benzoyl-CoA | cytosol | 2.3.1.9, 2.3.1.16 | NC_022997_1_2401796_2400543 | -
Acyl-CoA:acetyl-CoA C-acyltransferase | Acetyl-CoA + Acyl-CoA <-> CoA + 3-Oxoacyl-CoA | cytosol | 2.3.1.9, 2.3.1.16 | NC_022997_1_2401796_2400543 | -
(3S)-3-Hydroxyacyl-CoA:NAD+ oxidoreductase | NAD + (S)-3-Hydroxyacyl-CoA <-> H+ + NADH + 3-Oxoacyl-CoA | cytosol | 1.1.1.35 | NC_022997_1_2403866_2401920 | -
Lauroyl-CoA:acetyl-CoA C-acyltransferase | Acetyl-CoA + Lauroyl-CoA <-> CoA + 3-Oxotetradecanoyl-CoA | cytosol | 2.3.1.9, 2.3.1.16 | NC_022997_1_2401796_2400543 | -
(S)-3-Hydroxytetradecanoyl-CoA:NAD+ oxidoreductase | H+ + NADH + 3-Oxotetradecanoyl-CoA -> NAD + (S)-3-Hydroxytetradecanoyl-CoA | cytosol | 1.1.1.35 | NC_022997_1_2403866_2401920 | -
(S)-3-Hydroxytetradecanoyl-CoA hydro-lyase | (S)-3-Hydroxytetradecanoyl-CoA <-> H2O + (2E)-Tetradecenoyl-CoA | cytosol | 4.2.1.17 | NC_022997_1_2403845_2401908 | -
rxn07681 | Acetyl-CoA + OPC6-CoA <-> CoA + 3-Oxo-OPC8-CoA | cytosol | 2.3.1.9, 2.3.1.16 | NC_022997_1_2401796_2400543 | -
rxn07680 | NAD + 3-Hydroxy-OPC8-CoA <-> H+ + NADH + 3-Oxo-OPC8-CoA | cytosol | 1.1.1.35 | NC_022997_1_2403866_2401920 | -
rxn07685 | Acetyl-CoA + OPC4-CoA <-> CoA + 3-Oxo-OPC6-CoA | cytosol | 2.3.1.9, 2.3.1.16 | NC_022997_1_2401796_2400543 | -
rxn07684 | NAD + 3-Hydroxy-OPC6-CoA <-> H+ + NADH + 3-Oxo-OPC6-CoA | cytosol | 1.1.1.35 | NC_022997_1_2403866_2401920 | -
rxn07689 | Acetyl-CoA + (+)-7-Isojasmonic acid CoA <-> CoA + 3-Oxo-OPC4-CoA | cytosol | 2.3.1.9, 2.3.1.16 | NC_022997_1_2401796_2400543 | -
rxn07688 | NAD + 3-Hydroxy-OPC4-CoA <-> H+ + NADH + 3-Oxo-OPC4-CoA | cytosol | 1.1.1.35 | NC_022997_1_2403866_2401920 | -
rxn07727 | Acetyl-CoA + (4Z,7Z,10Z,13Z,16Z,19Z)-Docosahexaenoyl-CoA <-> CoA + (6Z,9Z,12Z,15Z,18Z,21Z)-3-Oxotetracosahexa-6,9,12,15,18,21-enoyl-CoA | cytosol | 2.3.1.9, 2.3.1.16 | NC_022997_1_2401796_2400543 | -
rxn07743 | Acetyl-CoA + (4Z,7Z,10Z,13Z,16Z)-Docosapentaenoyl-CoA <-> CoA + (6Z,9Z,12Z,15Z,18Z)-3-Oxotetracosapenta-6,9,12,15,18-enoyl-CoA | cytosol | 2.3.1.9, 2.3.1.16 | NC_022997_1_2401796_2400543 | -
7-methyl-3-oxo-6-octenoyl-CoA:acetyl-CoA C-acyltransferase | CoA + 7-Methyl-3-oxo-6-octenoyl-CoA <-> Acetyl-CoA + 5-Methylhex-4-enoyl-CoA | cytosol | 2.3.1.9, 2.3.1.16 | NC_022997_1_2401796_2400543 | -
3-methylcrotonyl-CoA:acetyl-CoA C-acyltransferase | CoA + 5-Methyl-3-oxo-4-hexenoyl-CoA <-> H+ + Acetyl-CoA + Dimethylacryloyl-CoA | cytosol | 2.3.1.9, 2.3.1.16 | NC_022997_1_2401796_2400543 | -
3-Hydroxyisopentyl-CoA hydro-lyase | 3-Hydroxyisovaleryl-CoA <-> H+ + H2O + Dimethylacryloyl-CoA | cytosol | 4.2.1.17 | NC_022997_1_2403845_2401908 | -
Butanoyl-CoA:oxygen 2-oxidoreductase | Crotonyl-CoA + FADH2 -> H+ + FAD + Butyryl-CoA | cytosol | 1.3.8.1 | NC_022997_1_3474830_3473337 | -
Butanoate:CoA ligase (AMP-forming) | ATP + CoA + Butyrate -> H+ + AMP + PPi + Butyryl-CoA | cytosol | 6.2.1.3 | NC_022997_1_2398659_2400329 | -
(S)-3-Hydroxybutanoyl-CoA:NAD+ oxidoreductase | NAD + (S)-3-Hydroxybutyryl-CoA <-> H+ + NADH + Acetoacetyl-CoA | cytosol | 1.1.1.35 | NC_022997_1_2403866_2401920 | -
2-Methylpropanoyl-CoA:oxygen 2,3-oxidoreductase | O2 + 2 Isobutyryl-CoA -> 2 H2O + 2 Methacrylyl-CoA | cytosol | 1.3.8.1 | NC_022997_1_3474830_3473337 | -
(S)-3-Hydroxyisobutyryl-CoA hydro-lyase | H2O + Methacrylyl-CoA <-> (S)-3-Hydroxyisobutyryl-CoA | cytosol | 4.2.1.17 | NC_022997_1_2403845_2401908 | -
Enoyl-CoA hydratase | H+ + H2O + Methacrylyl-CoA <-> 3-Hydroxyisobutyryl-CoA | cytosol | 4.2.1.17 | NC_022997_1_2403845_2401908 | -
3-Hydroxypropionyl-CoA hydro-lyase | 3-Hydroxypropanoyl-CoA <-> H2O + Acrylyl-CoA | cytosol | 4.2.1.17 | NC_022997_1_2403845_2401908 | -
(S)-3-Hydroxydodecanoyl-CoA hydro-lyase | (S)-3-Hydroxydodecanoyl-CoA <-> H2O + (2E)-Dodecenoyl-CoA | cytosol | 4.2.1.17 | NC_022997_1_2403845_2401908 | -
(2S,3S)-3-Hydroxy-2-methylbutanoyl-CoA hydro-liase | 2-methyl-3-hydroxy-butyryl-CoA <-> H2O + Tiglyl-CoA | cytosol | 4.2.1.17 | NC_022997_1_2403845_2401908 | -
2-methyl-branched-chain-acyl-CoA:NAD+ 2-oxidoreductase | H+ + NADH + Tiglyl-CoA -> NAD + 2-Methylbutyryl-CoA | cytosol | 1.3.8.5, 1.3.1.52 | - | -
(S)-2-methylbutanoyl-CoA:oxygen 2,3-oxidoreductase | O2 + 2 2-Methylbutyryl-CoA -> 2 H2O + 2 Tiglyl-CoA | cytosol | 1.3.8.1 | NC_022997_1_3474830_3473337 | -
Enoyl-CoA-hydratase-1 | H+ + H2O + Tiglyl-CoA <-> 3-Hydroxy-2-methyl-butyryl-CoA | cytosol | 4.2.1.17 | NC_022997_1_2403845_2401908 | -
(S)-3-Hydroxyhexadecanoyl-CoA hydro-lyase | (S)-3-Hydroxyhexadecanoyl-CoA <-> H2O + (2E)-Hexadecenoyl-CoA | cytosol | 4.2.1.17 | NC_022997_1_2403845_2401908 | -
(S)-Hydroxydecanoyl-CoA hydro-lyase | (S)-Hydroxydecanoyl-CoA <-> H2O + (2E)-Decenoyl-CoA | cytosol | 4.2.1.17 | NC_022997_1_2403845_2401908 | -
(S)-Hydroxyoctanoyl-CoA hydro-lyase | (S)-Hydroxyoctanoyl-CoA <-> H2O + (2E)-Octenoyl-CoA | cytosol | 4.2.1.17 | NC_022997_1_2403845_2401908 | -
(S)-Hydroxyhexanoyl-CoA hydro-lyase | (S)-Hydroxyhexanoyl-CoA <-> H2O + (2E)-Hexenoyl-CoA | cytosol | 4.2.1.17 | NC_022997_1_2403845_2401908 | -
Hexanoyl-CoA:(acceptor) 2,3-oxidoreductase | H+ + FAD + Hexanoyl-CoA <-> FADH2 + (2E)-Hexenoyl-CoA | cytosol | 1.3.8.8 | NC_022997_1_3474830_3473337 | -
3alpha,7alpha,24-trihydroxy-5beta-cholestanoyl-CoA:NAD+ oxidoreductase | NAD + 3alpha,7alpha,24-Trihydroxy-5beta-cholestanoyl-CoA <-> H+ + NADH + 3alpha,7alpha-Dihydroxy-5beta-24-oxocholestanoyl-CoA | cytosol | 1.1.1.35 | NC_022997_1_2403866_2401920 | -
acetyl-CoA C-acyltransferase, putative / 3-ketoacyl-CoA thiolase, putative | CoA + 3alpha,7alpha-Dihydroxy-5beta-24-oxocholestanoyl-CoA -> Propionyl-CoA + Chenodeoxyglycocholoyl-CoA | cytosol | 2.3.1.9, 2.3.1.16 | NC_022997_1_2401796_2400543 | -
3alpha,7alpha,12alpha,24-tetrahydroxy-5beta-cholestanoyl-CoA:NAD+ oxidoreductase | NAD + 3alpha,7alpha,12alpha,24-Tetrahydroxy-5beta-cholestanoyl-CoA <-> H+ + NADH + 3alpha,7alpha,12alpha-Trihydroxy-5beta-24-oxocholestanoyl-CoA | cytosol | 1.1.1.35 | NC_022997_1_2403866_2401920 | -
3alpha,7alpha,12alpha,24-tetrahydroxy-5beta-cholestanoyl-CoA:NAD+ oxidoreductase | NAD + (24R,25R)-3alpha,7alpha,12alpha,24-Tetrahydroxy-5beta-cholestan-26- oyl-CoA <-> H+ + NADH + 3alpha,7alpha,12alpha-Trihydroxy-5beta-24-oxocholestanoyl-CoA | cytosol | 1.1.1.35 | NC_022997_1_2403866_2401920 | -
(3S)-3-Hydroxyacyl-CoA:NAD+ oxidoreductase | NAD + (Hydroxymethylphenyl)succinyl-CoA <-> H+ + NADH + Benzoylsuccinyl-CoA | cytosol | 1.1.1.35 | NC_022997_1_2403866_2401920 | -
cis-2-Methyl-5-isopropylhexa-2,5-dienoyl-CoA hydro-lyase | H2O + cis-2-Methyl-5-isopropylhexa-2,5-dienoyl-CoA <-> 3-Hydroxy-2,6-dimethyl-5-methylene-heptanoyl-CoA | cytosol | 4.2.1.17 | NC_022997_1_2403845_2401908 | -
trans-2-Methyl-5-isopropylhexa-2,5-dienoyl-CoA hydro-lyase | H2O + trans-2-Methyl-5-isopropylhexa-2,5-dienoyl-CoA <-> 3-Hydroxy-2,6-dimethyl-5-methylene-heptanoyl-CoA | cytosol | 4.2.1.17 | NC_022997_1_2403845_2401908 | -
(S)-3-hydroxyacyl-CoA:NAD+ oxidoreductase | H+ + NADH + 3-Oxoadipyl-CoA -> NAD + (3S)-3-Hydroxyadipyl-CoA | cytosol | 1.1.1.35 | NC_022997_1_2403866_2401920 | -
(3S)-3-hydroxyacyl-CoA hydro-lyase | H2O + 5-Carboxy-2-pentenoyl-CoA <-> H+ + (3S)-3-Hydroxyadipyl-CoA | cytosol | 4.2.1.17 | NC_022997_1_2403845_2401908 | -
(3S)-3-Hydroxyacyl-CoA hydro-lyase | (S)-3-Hydroxyacyl-CoA <-> H2O + trans-2-Enoyl-CoA | cytosol | 4.2.1.17 | NC_022997_1_2403845_2401908 | -
(3R)-3-Hydroxyacyl-CoA hydro-lyase | (R)-3-Hydroxyacyl-CoA <-> H2O + cis-2,3-Dehydroacyl-CoA | cytosol | 4.2.1.17 | NC_022997_1_2403845_2401908 | -
rxn07679 | 3-Hydroxy-OPC8-CoA <-> H2O + trans-2-Enoyl-OPC8-CoA | cytosol | 4.2.1.17 | NC_022997_1_2403845_2401908 | -
rxn07683 | 3-Hydroxy-OPC6-CoA <-> H2O + trans-2-Enoyl-OPC6-CoA | cytosol | 4.2.1.17 | NC_022997_1_2403845_2401908 | -
rxn07687 | 3-Hydroxy-OPC4-CoA <-> H2O + trans-2-Enoyl-OPC4-CoA | cytosol | 4.2.1.17 | NC_022997_1_2403845_2401908 | -
3-hydroxy-5-methylhex-4-enoyl-CoA hydro-lyase | H2O + (2E)-5-Methylhexa-2,4-dienoyl-CoA <-> 3-Hydroxy-5-methylhex-4-enoyl-CoA | cytosol | 4.2.1.17 | NC_022997_1_2403845_2401908 | -
3-hydroxy-5-methylhex-4-enoyl-CoA:NAD+ oxidoreductase | NAD + 3-Hydroxy-5-methylhex-4-enoyl-CoA <-> H+ + NADH + 5-Methyl-3-oxo-4-hexenoyl-CoA | cytosol | 1.1.1.35 | NC_022997_1_2403866_2401920 | -
3-hydroxyacyl-CoA dehydratase (3-hydroxyoctadecanoyl-CoA) | (S)-3-Hydroxyoctadecanoyl-CoA <-> H2O + (2E)-Octadecenoyl-CoA | cytosol | 4.2.1.17 | NC_022997_1_2403845_2401908 | -
3-hydroxyacyl-CoA dehydrogenase (3-oxooctadecanoyl-CoA) | NAD + (S)-3-Hydroxyoctadecanoyl-CoA -> H+ + NADH + 3-Oxostearoyl-CoA | cytosol | 1.1.1.35 | NC_022997_1_2403866_2401920 | -
3-ketoacyl-CoA thiolase | CoA + 3-Oxostearoyl-CoA -> H+ + Acetyl-CoA + Palmitoyl-CoA | cytosol | 2.3.1.9, 2.3.1.16 | NC_022997_1_2401796_2400543 | -
3-Hydroxy-2-methylpropanoate:NAD+ oxidoreductase | NAD + (2R)-3-hydroxy-2-methylpropanoate <-> H+ + NADH + (2S)-2-methyl-3-oxopropanoate | cytosol | 1.1.1.35 | NC_022997_1_2403866_2401920 | -